PHAs Metabolism in an organism or community that the file does not name
Subsystem of SRR9275203.asm1 (Gibbons-Lab/2021_microbiome_course_data), a genome-scale metabolic model of an organism or community that the file does not name. It holds 68 reactions and 2 genes.
The model file names no subsystems; reactions are grouped by the subsystem or pathway that their identifiers have in BiGG, VMH, KEGG or MetaCyc, so a group may be only a fragment of its pathway.

1. 3 hydroxyacyl Coa dehydratase   3R  3 hydroxypentanoyl CoA (RECOAH8)
   3 Hydroxpypentoyl CoA <-> H2O + Pent-2-enoyl-CoA  (cytosol)

2. R hydroxy acyl CoA thioesterase  C50 (RHACOAE50)
   3 Hydroxpypentoyl CoA + H2O -> 3 Hydroxypentanoic acid + Coenzyme A + H+  (cytosol)
   Genes: k141_38_261

3. 3R  3 Hydroxyacyl CoANADP oxidoreductase (RHACOAR100), EC 1.1.1.36
   3-Oxodecanoyl-CoA + H+ + Nicotinamide adenine dinucleotide phosphate - reduced <-> (R)-Hydroxydecanoyl-CoA + Nicotinamide adenine dinucleotide phosphate  (cytosol)
   Genes: k141_21_21

4. R hydroxy acyl CoA thioesterase  C100 (RHACOAE100)
   (R)-Hydroxydecanoyl-CoA + H2O -> 3 hydroxydecanoic acid + Coenzyme A + H+  (cytosol)
   Genes: k141_38_261

5. R 3 Hydroxyacid Acyl CoA Synthetase  C100 (ACSPHAC100)
   3 hydroxydecanoic acid + ATP + Coenzyme A -> (R)-Hydroxydecanoyl-CoA + AMP + Diphosphate  (cytosol)

6. R  Hydroxyacyl CoANADP oxidoreductase (RHACOAR120)
   3-Oxododecanoyl-CoA + H+ + Nicotinamide adenine dinucleotide phosphate - reduced <-> (R)-3-Hydroxydodecanoyl-CoA + Nicotinamide adenine dinucleotide phosphate  (cytosol)
   Genes: k141_21_21

7. R hydroxy acyl CoA thioesterase  C120 (RHACOAE120)
   (R)-3-Hydroxydodecanoyl-CoA + H2O -> 3 Hydroxydodecanoic acid + Coenzyme A + H+  (cytosol)
   Genes: k141_38_261

8. R 3 Hydroxyacid Acyl CoA Synthetase  C120 (ACSPHAC120)
   3 Hydroxydodecanoic acid + ATP + Coenzyme A -> (R)-3-Hydroxydodecanoyl-CoA + AMP + Diphosphate  (cytosol)

9. R  Hydroxyacyl CoANADP oxidoreductase (RHACOAR121d5)
   3 oxo 5Z dodedecenyl CoA + H+ + Nicotinamide adenine dinucleotide phosphate - reduced <-> (R)-Hydroxydodecanoyl-5-en-CoA + Nicotinamide adenine dinucleotide phosphate  (cytosol)
   Genes: k141_21_21

10. R hydroxy acyl CoA thioesterase  C121 (RHACOAE121)
   (R)-Hydroxydodecanoyl-5-en-CoA + H2O -> 3 Hydroxydodecanoic 5 en acid + Coenzyme A + H+  (cytosol)
   Genes: k141_38_261

11. R 3 Hydroxyacid Acyl CoA Synthetase  C121 (ACSPHAC121)
   3 Hydroxydodecanoic 5 en acid + ATP + Coenzyme A -> (R)-Hydroxydodecanoyl-5-en-CoA + AMP + Diphosphate  (cytosol)

12. R  Hydroxyacyl CoANADP oxidoreductase (RHACOAR121d6)
   3 oxo 6Z dodedecenyl CoA + H+ + Nicotinamide adenine dinucleotide phosphate - reduced <-> 3 hydroxy 6Z dodedecenyl CoA + Nicotinamide adenine dinucleotide phosphate  (cytosol)
   Genes: k141_21_21

13. R hydroxy acyl CoA thioesterase  C121d6 (RHACOAE121d6)
   3 hydroxy 6Z dodedecenyl CoA + H2O -> 3 Hydroxydodecanoic 6 en acid + Coenzyme A + H+  (cytosol)
   Genes: k141_38_261

14. R 3 Hydroxyacid Acyl CoA Synthetase  C121d6 (ACSPHAC121d6)
   3 Hydroxydodecanoic 6 en acid + ATP + Coenzyme A -> 3 hydroxy 6Z dodedecenyl CoA + AMP + Diphosphate  (cytosol)

15. 3R  3 Hydroxyacyl CoANADP oxidoreductase (RHACOAR140), EC 1.1.1.36
   3-Oxotetradecanoyl-CoA + H+ + Nicotinamide adenine dinucleotide phosphate - reduced <-> (R)-3-hydroxytetradecanoyl-coa + Nicotinamide adenine dinucleotide phosphate  (cytosol)
   Genes: k141_21_21

16. R hydroxy acyl CoA thioesterase  C140 (RHACOAE140)
   (R)-3-hydroxytetradecanoyl-coa + H2O -> 3 Hydroxytetradecanoic acid + Coenzyme A + H+  (cytosol)
   Genes: k141_38_261

17. R 3 Hydroxyacid Acyl CoA Synthetase  C140 (ACSPHAC140)
   3 Hydroxytetradecanoic acid + ATP + Coenzyme A -> (R)-3-hydroxytetradecanoyl-coa + AMP + Diphosphate  (cytosol)

18. R  Hydroxyacyl CoANADP oxidoreductase (RHACOAR141d5)
   3 oxo 5Z tetradecenyl CoA + H+ + Nicotinamide adenine dinucleotide phosphate - reduced <-> 3 hydroxy 5Z tetradecenyl CoA + Nicotinamide adenine dinucleotide phosphate  (cytosol)
   Genes: k141_21_21

19. R hydroxy acyl CoA thioesterase  C141 (RHACOAE141d5)
   3 hydroxy 5Z tetradecenyl CoA + H2O -> 3 hydroxy 5Z tetradecenic acid + Coenzyme A + H+  (cytosol)
   Genes: k141_38_261

20. R 3 Hydroxyacid Acyl CoA Synthetase  C141 (ACSPHAC141d5)
   3 hydroxy 5Z tetradecenic acid + ATP + Coenzyme A -> 3 hydroxy 5Z tetradecenyl CoA + AMP + Diphosphate  (cytosol)

21. R  Hydroxyacyl CoANADP oxidoreductase (RHACOAR141d7)
   3 oxo 7Z tetradecenyl CoA + H+ + Nicotinamide adenine dinucleotide phosphate - reduced <-> (R)-3-hydroxy-cis-myristol-7-eoyl-CoA + Nicotinamide adenine dinucleotide phosphate  (cytosol)
   Genes: k141_21_21

22. 3 hydroxyacyl Coa dehydratase   3R  3 hydroxy  7Z  tetradecenyl CoA (RECOAH21)
   (R)-3-hydroxy-cis-myristol-7-eoyl-CoA <-> H2O + Trans cis tetradeca 2 7 dienoyl CoA  (cytosol)

23. R hydroxy acyl CoA thioesterase  C141 (RHACOAE141)
   (R)-3-hydroxy-cis-myristol-7-eoyl-CoA + H2O -> 3 hydroxy cis myristol 7 en + Coenzyme A + H+  (cytosol)
   Genes: k141_38_261

24. R  Hydroxyacyl CoANADP oxidoreductase (RHACOAR142)
   3 oxo 5Z 8Z tetradec dienyl CoA + H+ + Nicotinamide adenine dinucleotide phosphate - reduced <-> 3 hydroxy 5Z 8Z tetradecedienyl CoA + Nicotinamide adenine dinucleotide phosphate  (cytosol)
   Genes: k141_21_21

25. R hydroxy acyl CoA thioesterase  C142 (RHACOAE142)
   3 hydroxy 5Z 8Z tetradecedienyl CoA + H2O -> 3 hydroxy 5Z 8Z tetradecedienic acid + Coenzyme A + H+  (cytosol)
   Genes: k141_38_261

26. R 3 Hydroxyacid Acyl CoA Synthetase  C142 (ACSPHAC142)
   3 hydroxy 5Z 8Z tetradecedienic acid + ATP + Coenzyme A -> 3 hydroxy 5Z 8Z tetradecedienyl CoA + AMP + Diphosphate  (cytosol)

27. 3R  3 Hydroxyacyl CoANADP oxidoreductase (RHACOAR60), EC 1.1.1.36
   3-Oxohexanoyl-CoA + H+ + Nicotinamide adenine dinucleotide phosphate - reduced <-> (R)-Hydroxyhexanoyl-CoA + Nicotinamide adenine dinucleotide phosphate  (cytosol)
   Genes: k141_21_21

28. R hydroxy acyl CoA thioesterase  C60 (RHACOAE60)
   (R)-Hydroxyhexanoyl-CoA + H2O -> 3 hydroxyhexanoic acid + Coenzyme A + H+  (cytosol)
   Genes: k141_38_261

29. R 3 Hydroxyacid Acyl CoA Synthetase  C60 (ACSPHAC60)
   3 hydroxyhexanoic acid + ATP + Coenzyme A -> (R)-Hydroxyhexanoyl-CoA + AMP + Diphosphate  (cytosol)

30. 3R  3 Hydroxyacyl CoANADP oxidoreductase (RHACOAR70)
   3 oxoheptanoyl CoA + H+ + Nicotinamide adenine dinucleotide phosphate - reduced <-> 3 Hydroxyheptanoyl CoA + Nicotinamide adenine dinucleotide phosphate  (cytosol)
   Genes: k141_21_21

31. R hydroxy acyl CoA thioesterase  C70 (RHACOAE70)
   3 Hydroxyheptanoyl CoA + H2O -> 3 hydroxyheptanoic acid + Coenzyme A + H+  (cytosol)
   Genes: k141_38_261

32. R 3 Hydroxyacid Acyl CoA Synthetase  C70 (ACSPHAC70)
   3 hydroxyheptanoic acid + ATP + Coenzyme A -> 3 Hydroxyheptanoyl CoA + AMP + Diphosphate  (cytosol)

33. 3R  3 Hydroxyacyl CoANADP oxidoreductase (RHACOAR80), EC 1.1.1.36
   3-Oxooctanoyl-CoA + H+ + Nicotinamide adenine dinucleotide phosphate - reduced <-> (R)-Hydroxyoctanoyl-CoA + Nicotinamide adenine dinucleotide phosphate  (cytosol)
   Genes: k141_21_21

34. R hydroxy acyl CoA thioesterase  C80 (RHACOAE80)
   (R)-Hydroxyoctanoyl-CoA + H2O -> 3 hydroxyoctanoic acid + Coenzyme A + H+  (cytosol)
   Genes: k141_38_261

35. 3R  3 Hydroxyacyl CoANADP oxidoreductase (RHACOAR90)
   3 Oxononanoyl CoA + H+ + Nicotinamide adenine dinucleotide phosphate - reduced <-> 3 Hydroxynonanoyl CoA + Nicotinamide adenine dinucleotide phosphate  (cytosol)
   Genes: k141_21_21

36. R hydroxy acyl CoA thioesterase  C90 (RHACOAE90)
   3 Hydroxynonanoyl CoA + H2O -> 3 hydroxynonanoic acid + Coenzyme A + H+  (cytosol)
   Genes: k141_38_261

37. R 3 Hydroxyacid Acyl CoA Synthetase  C90 (ACSPHAC90)
   3 hydroxynonanoic acid + ATP + Coenzyme A -> 3 Hydroxynonanoyl CoA + AMP + Diphosphate  (cytosol)

38. R  Hydroxyacyl CoANADP oxidoreductase (RHACOARP100)
   3 Oxophenyldecanoyl CoA + H+ + Nicotinamide adenine dinucleotide phosphate - reduced <-> 3 Hydroxyphenyldecanoyl CoA + Nicotinamide adenine dinucleotide phosphate  (cytosol)
   Genes: k141_21_21

39. R hydroxy phenyl acyl CoA thioesterase  Phenyl C100 (RHACOAEP100)
   3 Hydroxyphenyldecanoyl CoA + H2O -> 3 Hydroxy 10 phenyldecanoic acid + Coenzyme A + H+  (cytosol)
   Genes: k141_38_261

40. R 3 Hydroxyacid Acyl CoA Synthetase  Phenyl C100 (ACSPHACP100)
   3 Hydroxy 10 phenyldecanoic acid + ATP + Coenzyme A -> 3 Hydroxyphenyldecanoyl CoA + AMP + Diphosphate  (cytosol)

41. R  Hydroxyacyl CoANADP oxidoreductase (RHACOARP40)
   3 Oxophenylbutanoyl CoA + H+ + Nicotinamide adenine dinucleotide phosphate - reduced <-> 3 Hydroxyphenylbutanoyl CoA + Nicotinamide adenine dinucleotide phosphate  (cytosol)
   Genes: k141_21_21

42. R hydroxy phenyl acyl CoA thioesterase  Phenyl C40 (RHACOAEP40)
   3 Hydroxyphenylbutanoyl CoA + H2O -> 3 Hydroxyphenylbutanoic acid + Coenzyme A + H+  (cytosol)
   Genes: k141_38_261

43. R 3 Hydroxyacid Acyl CoA Synthetase  Phenyl C40 (ACSPHACP40)
   3 Hydroxyphenylbutanoic acid + ATP + Coenzyme A -> 3 Hydroxyphenylbutanoyl CoA + AMP + Diphosphate  (cytosol)

44. R  Hydroxyacyl CoANADP oxidoreductase (RHACOARP50)
   3 Oxophenylpentanoyl CoA + H+ + Nicotinamide adenine dinucleotide phosphate - reduced <-> 3 Hydroxyphenylpentanoyl CoA + Nicotinamide adenine dinucleotide phosphate  (cytosol)
   Genes: k141_21_21

45. R hydroxy phenyl acyl CoA thioesterase  Phenyl C50 (RHACOAEP50)
   3 Hydroxyphenylpentanoyl CoA + H2O -> 3 Hydroxy 5 phenylpentanoic acic + Coenzyme A + H+  (cytosol)
   Genes: k141_38_261

46. R 3 Hydroxyacid Acyl CoA Synthetase  Phenyl C50 (ACSPHACP50)
   3 Hydroxy 5 phenylpentanoic acic + ATP + Coenzyme A -> 3 Hydroxyphenylpentanoyl CoA + AMP + Diphosphate  (cytosol)

47. R  Hydroxyacyl CoANADP oxidoreductase (RHACOARP60)
   3 Oxophenylhexanoyl CoA + H+ + Nicotinamide adenine dinucleotide phosphate - reduced <-> 3 Hydroxyphenylhexanoyl CoA + Nicotinamide adenine dinucleotide phosphate  (cytosol)
   Genes: k141_21_21

48. R hydroxy phenyl acyl CoA thioesterase  Phenyl C60 (RHACOAEP60)
   3 Hydroxyphenylhexanoyl CoA + H2O -> 3 Hydroxy 6 phenylhexanoic acid + Coenzyme A + H+  (cytosol)
   Genes: k141_38_261

49. R 3 Hydroxyacid Acyl CoA Synthetase  Phenyl C60 (ACSPHACP60)
   3 Hydroxy 6 phenylhexanoic acid + ATP + Coenzyme A -> 3 Hydroxyphenylhexanoyl CoA + AMP + Diphosphate  (cytosol)

50. R  Hydroxyacyl CoANADP oxidoreductase (RHACOARP70)
   3 Oxophenylheptanoyl CoA + H+ + Nicotinamide adenine dinucleotide phosphate - reduced <-> 3 Hydroxyphenylheptanoyl CoA + Nicotinamide adenine dinucleotide phosphate  (cytosol)
   Genes: k141_21_21

51. R hydroxy phenyl acyl CoA thioesterase  Phenyl C70 (RHACOAEP70)
   3 Hydroxyphenylheptanoyl CoA + H2O -> 3 Hydroxy 7 phenylheptanoic acid + Coenzyme A + H+  (cytosol)
   Genes: k141_38_261

52. R 3 Hydroxyacid Acyl CoA Synthetase  Phenyl C70 (ACSPHACP70)
   3 Hydroxy 7 phenylheptanoic acid + ATP + Coenzyme A -> 3 Hydroxyphenylheptanoyl CoA + AMP + Diphosphate  (cytosol)

53. R  Hydroxyacyl CoANADP oxidoreductase (RHACOARP80)
   3 Oxophenyloctanoyl CoA + H+ + Nicotinamide adenine dinucleotide phosphate - reduced <-> 3 Hydroxyphenyloctanoyl CoA + Nicotinamide adenine dinucleotide phosphate  (cytosol)
   Genes: k141_21_21

54. R hydroxy phenyl acyl CoA thioesterase  Phenyl C80 (RHACOAEP80)
   3 Hydroxyphenyloctanoyl CoA + H2O -> 3 Hydroxy 8 phenyloctanoic acid + Coenzyme A + H+  (cytosol)
   Genes: k141_38_261

55. R 3 Hydroxyacid Acyl CoA Synthetase  Phenyl C80 (ACSPHACP80)
   3 Hydroxy 8 phenyloctanoic acid + ATP + Coenzyme A -> 3 Hydroxyphenyloctanoyl CoA + AMP + Diphosphate  (cytosol)

56. R  Hydroxyacyl CoANADP oxidoreductase (RHACOARP90)
   3 Oxophenylnonanoyl CoA + H+ + Nicotinamide adenine dinucleotide phosphate - reduced <-> 3 Hydroxyphenylnonanoyl CoA + Nicotinamide adenine dinucleotide phosphate  (cytosol)
   Genes: k141_21_21

57. R hydroxy phenyl acyl CoA thioesterase  Phenyl C90 (RHACOAEP90)
   3 Hydroxyphenylnonanoyl CoA + H2O -> 3 Hydroxy 9 phenylnonanoic acid + Coenzyme A + H+  (cytosol)
   Genes: k141_38_261

58. R 3 Hydroxyacid Acyl CoA Synthetase  Phenyl C90 (ACSPHACP90)
   3 Hydroxy 9 phenylnonanoic acid + ATP + Coenzyme A -> 3 Hydroxyphenylnonanoyl CoA + AMP + Diphosphate  (cytosol)

59. R  Hydroxyacyl CoANADP oxidoreductase (RHACOART60)
   3 Oxo 6 acetylthiohexanoyl CoA + H+ + Nicotinamide adenine dinucleotide phosphate - reduced <-> 3 Hydroxy 6 acetylthiohexanoyl CoA + Nicotinamide adenine dinucleotide phosphate  (cytosol)
   Genes: k141_21_21

60. R hydroxy acetylthio acyl CoA thioesterase  Acetylthio C60 (RHACOAET60)
   3 Hydroxy 6 acetylthiohexanoyl CoA + H2O -> 3 Hydroxy 6acetylthiohexanoic acid + Coenzyme A + H+  (cytosol)
   Genes: k141_38_261

61. R 3 Hydroxyacid Acyl CoA Synthetase  Acetylthio C60 (ACSPHACT60)
   3 Hydroxy 6acetylthiohexanoic acid + ATP + Coenzyme A -> 3 Hydroxy 6 acetylthiohexanoyl CoA + AMP + Diphosphate  (cytosol)

62. R 3 Hydroxyacid Acyl CoA Synthetase  C101 (ACSPHAC101)
   3 Hydroxy 4Z decenic acid + ATP + Coenzyme A -> 3 Hydroxy 4Z decenoyl CoA + AMP + Diphosphate  (cytosol)

63. 3 hydroxyacyl Coa dehydratase   R  3 hydroxy  4Z  decenyl CoA (RECOAH26)
   3 Hydroxy 4Z decenoyl CoA <-> 2 trans 4 cis decadienoyl CoA + H2O  (cytosol)

64. R hydroxy phenyl acyl CoA thioesterase  C101 (RHACOAEP101)
   3 Hydroxy 4Z decenoyl CoA + H2O -> 3 Hydroxy 4Z decenic acid + Coenzyme A + H+  (cytosol)
   Genes: k141_38_261

65. R 3 Hydroxyacid Acyl CoA Synthetase  C160 (ACSPHAC160)
   3 Hydroxyhexadecanoic acid + ATP + Coenzyme A -> 3 Hydroxyhexadecanoyl CoA + AMP + Diphosphate  (cytosol)

66. R hydroxy acyl CoA thioesterase  C160 (RHACOAE160)
   3 Hydroxyhexadecanoyl CoA + H2O -> 3 Hydroxyhexadecanoic acid + Coenzyme A + H+  (cytosol)
   Genes: k141_38_261

67. R 3 Hydroxyacid Acyl CoA Synthetase  Acetylthio C40 (ACSPHACT40)
   3 Hydroxy 4 acetylthiobutanoic acid + ATP + Coenzyme A -> 3 Hydroxy 4 acetylthiobutanyl CoA + AMP + Diphosphate  (cytosol)

68. R hydroxy acetylthio acyl CoA thioesterase  Acetylthio C40 (RHACOAET40)
   3 Hydroxy 4 acetylthiobutanyl CoA + H2O -> 3 Hydroxy 4 acetylthiobutanoic acid + Coenzyme A + H+  (cytosol)
   Genes: k141_38_261

Genes: k141_38_261, k141_21_21